Path2Models BMID000000141927: Arachidonic acid metabolism
Organism: Leuconostoc mesenteroides subsp. mesenteroides J18
2 reactions and 1 gene.
The model assigns no subsystems; reactions are grouped by the KEGG pathway of their KEGG reaction, so a group may be only a fragment of its pathway. Arrows are two-way because the pipeline did not curate directions.

1. Glutathione: 15-HPETE oxidoreductase, EC 1.11.1.9
   15(S)-HPETE(1-) + 2 glutathione <-> glutathione disulfide(2-) + H2O + 15(S)-HETE(1-)  (intracellular)
   Genes: MI1_00035

2. Glutathione: 5-HPETE oxidoreductase, EC 1.11.1.9
   2 glutathione + 5(S)-HPTE <-> glutathione disulfide(2-) + H2O + 5-hydroxy-6E,8Z,11Z,14Z-icosatetraenoate  (intracellular)
   Genes: MI1_00035